mutant_thrA (IdunBurgos/SteadierCom-Case-Studies): Cysteine Metabolism
Organism: an organism or community that the file does not name
14 reactions and 26 genes.
The model file names no subsystems; reactions are grouped by the subsystem or pathway that their identifiers have in BiGG, VMH, KEGG or MetaCyc, so a group may be only a fragment of its pathway.

- ATP + GTP + H2O + Sulfate => Adenosine 5'-phosphosulfate + GDP + Phosphate + Diphosphate in the cytosol. Sulfate adenyltransferase (EC 2.7.7.4), encoded by cysD and cysN.
- Adenosine 5'-phosphosulfate + ATP => ADP + H+ + 3'-Phosphoadenylyl sulfate in the cytosol. Adenylyl-sulfate kinase (EC 2.7.1.25), encoded by cysC.
- 3'-Phosphoadenylyl sulfate + Reduced thioredoxin => 2 H+ + Adenosine 3',5'-bisphosphate + Sulfite + Oxidized thioredoxin in the cytosol. Phosphoadenylyl-sulfate reductase (thioredoxin) (EC 1.8.4.8), encoded by (trxC and cysH) or (trxA and cysH).
- H2O + Adenosine 3',5'-bisphosphate => AMP + Phosphate in the cytosol. 3',5'-bisphosphate nucleotidase (EC 3.1.3.7, 3.1.3.97), encoded by cysQ.
- 5 H+ + 3 NADPH + Sulfite => 3 H2O + Hydrogen sulfide + 3 NADP+ in the cytosol. Sulfite reductase (NADPH2) (EC 1.8.1.2), encoded by cysJ and cysI.
- O-Acetyl-L-serine + Hydrogen sulfide => Acetate + L-Cysteine + H+ in the cytosol. Cysteine synthase (EC 2.5.1.47, 2.5.1.65), encoded by cysK.
- L-Cysteine + H2O => Hydrogen sulfide + Ammonium + Pyruvate in the cytosol. Cysteine Desulfhydrase (EC 4.4.1.28, 4.4.1.8, 4.4.1.1), encoded by metC or tnaA.
- 2-Oxoglutarate + L-Cysteine => L-Glutamate + Mercaptopyruvate in the cytosol. Cysteine transaminase (EC 2.6.1.3, 2.6.1.1), encoded by aspC.
- Hydrogen cyanide + Mercaptopyruvate => H+ + Pyruvate + Thiocyanate in the cytosol. 3-mercaptopyruvate sulfurtransferase (EC 2.8.1.2), encoded by sseA.
- Glutaredoxin (reduced) + 3'-Phosphoadenylyl sulfate => Glutaredoxin (oxidized) + 2 H+ + Adenosine 3',5'-bisphosphate + Sulfite in the cytosol. Phosphoadenylyl-sulfate reductase (glutaredoxin) (EC 1.8.4.8), encoded by (grxC and cysH) or (grxA and cysH) or (grxB and cysH) or (grxD and cysH).
- Acetyl-CoA + L-Serine <=> O-Acetyl-L-serine + CoA in the cytosol. Serine O-acetyltransferase (EC 2.3.1.30), encoded by cysE.
- Cys Gly + H2O => L-Cysteine + Glycine in the cytosol. Alanyl aminopeptidase (cys-gly) (EC 3.4.11.2, 3.4.13.18, 3.4.11.23, 3.4.11.1, 3.4.13.-), encoded by pepN or pepA or pepB or pepD.
- 3-Sulfino-L-alanine + 2 H+ => L-Alanine + Sulfur dioxide in the cytosol. L-cysteine sulfinic acid desulfurase (EC 4.1.1.12, 4.4.1.1), encoded by csdA or sufS.
- D-Cysteine + H2O => Hydrogen sulfide + Ammonium + Pyruvate in the cytosol. D-cysteine desulfhydrase (EC 4.4.1.15), encoded by dcyD.

Genes: metC, tnaA, cysD, cysN, cysE, cysK, cysQ, trxC, cysH, trxA, cysJ, cysI, cysC, sseA, pepN, pepA, pepB, pepD, grxC, grxA, grxB, grxD, csdA, sufS, dcyD, aspC